P. dorei H1 (complicatedZ/CGP): genome-scale metabolic model of an organism or community that the file does not name
File P. dorei H1.xml in the GitHub repository complicatedZ/CGP.
kbase_compartment_data_c0: {'pH': 7, 'potential': 0, 'compartmentIndex': '0'}
kbase_compartment_data_e0: {'pH': 7, 'potential': 0, 'compartmentIndex': '0'}

The model has 986 reactions, 1001 metabolites and 769 genes. Metabolites by compartment: cytosol 947, extracellular 54.
The model file names no subsystems; reactions are grouped by the subsystem or pathway that their identifiers have in BiGG, VMH, KEGG or MetaCyc, so a group may be only a fragment of its pathway.

Subsystems (reactions, genes):
- Reactions with no subsystem: 201, 220
- Purine metabolism: 65, 50
- Transport: 60, 86
- Exchange and demand reactions: 59, 0
- Pyrimidine metabolism: 58, 37
- Fatty acid biosynthesis: 36, 25
- Porphyrin and chlorophyll metabolism: 28, 19
- Glycine, serine and threonine metabolism: 23, 24
- Alanine, aspartate and glutamate metabolism: 19, 29
- Arginine and proline metabolism: 18, 18
- Phenylalanine, tyrosine and tryptophan biosynthesis: 18, 16
- Pentose and glucuronate interconversions: 17, 17
- Folate biosynthesis: 14, 13
- Cysteine and methionine metabolism: 14, 15
- Glycolysis / Gluconeogenesis: 14, 20
- Histidine metabolism: 14, 12
- Fructose and mannose metabolism: 13, 11
- Nicotinate and nicotinamide metabolism: 13, 15
- Lipopolysaccharide biosynthesis: 13, 17
- Amino sugar and nucleotide sugar metabolism: 12, 14
- Pentose phosphate pathway: 12, 17
- Pantothenate and CoA biosynthesis: 11, 8
- Lysine biosynthesis: 11, 11
- Starch and sucrose metabolism: 10, 14
- Vitamin B6 metabolism: 10, 7
- One carbon pool by folate: 10, 9
- Valine, leucine and isoleucine biosynthesis: 10, 9
- Galactose metabolism: 10, 14
- biotin biosynthesis I: 10, 10
- Citrate cycle (TCA cycle): 9, 13
- Riboflavin metabolism: 9, 6
- Thiamine metabolism: 9, 8
- Fatty Acid Degradation: 9, 2
- Pyruvate metabolism: 8, 9
- Peptidoglycan biosynthesis: 7, 6
- Terpenoid backbone biosynthesis: 7, 6
- Propanoate metabolism: 7, 11
- Biotin metabolism: 7, 5
- Ubiquinone and other terpenoid-quinone biosynthesis: 7, 9
- Streptomycin biosynthesis: 6, 11
- Valine, leucine and isoleucine degradation: 6, 6
- Glyoxylate and dicarboxylate metabolism: 6, 5
- Methane metabolism: 4, 6
- Glycerophospholipid metabolism: 4, 2
- superpathway of chorismate metabolism: 3, 3
- Phenylalanine metabolism: 3, 6
- Nitrogen metabolism: 3, 2
- D-Glutamine and D-glutamate metabolism: 3, 3
- Taurine and hypotaurine metabolism: 2, 2
- Inositol phosphate metabolism: 2, 1
- Phosphonate and phosphinate metabolism: 2, 2
- Carbon fixation in photosynthetic organisms: 2, 7
- Aminobenzoate degradation: 2, 4
- Lipoic acid metabolism: 2, 1
- Lysine degradation: 2, 1
- Butanoate metabolism: 2, 7
- Glutathione metabolism: 2, 5
- D-Alanine metabolism: 2, 2
- aerobic respiration I (cytochrome c): 2, 5
- beta-Alanine metabolism: 2, 2
- long-chain fatty acid activation: 2, 6
- Tryptophan metabolism: 2, 2
- superpathway of fucose and rhamnose degradation: 2, 3
- thiazole biosynthesis II (aerobic bacteria): 2, 2
- S-adenosyl-L-methionine cycle I: 1, 1
- superpathway of (Kdo)2-lipid A biosynthesis: 1, 1
- D-arabinose degradation II: 1, 1
- 2-deoxy-D-glucose 6-phosphate degradation: 1, 1
- poly(ribitol phosphate) wall teichoic acid biosynthesis I (B. subtilis): 1, 3
- L-lysine biosynthesis I: 1, 1
- 1,3-propanediol biosynthesis (engineered): 1, 1
- superoxide radicals degradation: 1, 1
- rubber biosynthesis: 1, 1
- heterolactic fermentation: 1, 1
- ATP biosynthesis: 1, 9
- Tyrosine metabolism: 1, 1
- superpathway of methylglyoxal degradation: 1, 1
- acetoin degradation: 1, 1
- Sulfur metabolism: 1, 6
- enterobacterial common antigen biosynthesis: 1, 1
- Carotenoid biosynthesis: 1, 1
- Benzoate degradation: 1, 2
- Glycerolipid metabolism: 1, 1
- Styrene degradation: 1, 2
- trehalose biosynthesis I: 1, 1
- 9-decynoate biosynthesis: 1, 4
- sedoheptulose bisphosphate bypass: 1, 3
- superpathway of purine nucleotides de novo biosynthesis II: 1, 1
- pentose phosphate pathway (oxidative branch) I: 1, 1
- Sphingolipid metabolism: 1, 1
- thiamine diphosphate biosynthesis I (E. coli): 1, 1
- biotin biosynthesis II: 1, 1
- thiazole biosynthesis I (facultative anaerobic bacteria): 1, 1
- pyruvate fermentation to acetate and lactate I: 1, 1
- methylerythritol phosphate pathway I: 1, 1
- lipoate biosynthesis and incorporation III (Bacillus): 1, 1
- glycogen degradation I: 1, 1
- L-lysine degradation VII: 1, 0

Biomass reaction GramNegativeBiomass: 0.031 DNA + 0.563 Protein + 0.21 mRNA + 0.00280458 CoA + 0.00280458 ACP + 0.00280458 NAD + 0.00280458 NADP + 0.00280458 K+ + 0.00280458 Mg + 0.00280458 fe3 + 0.00280458 Ca2+ + 0.00280458 Cl- + 0.00280458 Co2+ + 0.00280458 Cu2+ + 0.00280458 FAD + 0.00280458 Fe2+ + 0.00280458 Mn2+ + 0.00280458 Sulfate + 0.00280458 Zn2+ + 0.00280458 Pyridoxal phosphate + 0.00280458 Riboflavin + 0.00280458 S-Adenosyl-L-methionine + 0.00280458 10-Formyltetrahydrofolate + 0.00280458 Tetrahydrofolate + 0.00280458 5-Methyltetrahydrofolate + 0.00280458 GSH + 0.00280458 Heme + 0.00280458 Siroheme + 0.00280458 Spermidine + 0.00280458 Putrescine + 0.00280458 TPP + 0.00280458 Ubiquinone-8 + 0.00280458 2-Demethylmenaquinone 8 + 0.00280458 Menaquinone 8 + 0.00280458 Calomide + 0.00280458 BIOT + 0.00280458 UDP-N-acetylglucosamine + 0.00280458 FMN + 0.0311018 Stearoylcardiolipin (B. subtilis) + 0.0311018 Phosphatidylglycerol dioctadecanoyl + 0.0311018 phosphatidylethanolamine dioctadecanoyl + 0.0250024 core oligosaccharide lipid A + 0.0250024 Bactoprenyl diphosphate + 0.0250024 Peptidoglycan polymer (n subunits) + 40 ATP + 40 H2O => 0.00280458 apo-ACP + 39.9972 Phosphate + 0.00280458 Dimethylbenzimidazole + 0.00280458 Cobinamide + 0.0250024 Peptidoglycan polymer (n-1 subunits) + 40 ADP + 40 H+ + Biomass